CHOtestFastaAA_SEED_model (natJimenez/eukaryo_methods): cis-vaccenate biosynthesis
Organism: an organism or community that the file does not name
3 reactions.
The model file names no subsystems; reactions are grouped by the subsystem or pathway that their identifiers have in BiGG, VMH, KEGG or MetaCyc, so a group may be only a fragment of its pathway.

- H2O + Cis-vaccenoyl-ACPs <-> H+ + ACP + (11Z)-octadec-11-enoate in the stroma_0. RXN-9555 (EC 3.1.2.14), encoded by unknown gene.
- CO2 + ACP + 3-oxo-cis-vaccenoyl-ACPs -> Malonyl-acyl-carrierprotein- + O-(S-9Z-hexadecenoylpantetheine-4'-phosphoryl)-L-serine residue in the stroma_0. FabF_d0 (EC 2.3.1.179), encoded by unknown gene.
- NAD + Cis-vaccenoyl-ACPs <-> NADH + H+ + a ( 2-trans-11-cis)-octadeca-2,11-dienoyl-[acyl-carrier protein] in the stroma_0. 1.3.1.9-RXN, encoded by unknown gene.